Cardiolipin Biosynthesis CL(8:0/14:0/i-20:0/22:0) (SMP0674904)

Organism: Rattus norvegicus
Category: Metabolite Pathway / Metabolic
Propagated by homology from SMP0230483

Summary:
Cardiolipin (CL) is an important component of the inner mitochondrial membrane where it constitutes about 20% of the total lipid composition. It is essential for the optimal function of numerous enzymes that are involved in mitochondrial energy metabolism (Wikipedia). Cardiolipin biosynthesis occurs mainly in the mitochondria, but there also exists an alternative synthesis route for CDP-diacylglycerol that takes place in the endoplasmic reticulum. This second route may supplement this pathway. All membrane-localized enzymes are coloured dark green in the image. First, dihydroxyacetone phosphate (or glycerone phosphate) from glycolysis is used by the cytosolic enzyme glycerol-3-phosphate dehydrogenase [NAD(+)] to synthesize sn-glycerol 3-phosphate. Second, the mitochondrial outer membrane enzyme glycerol-3-phosphate acyltransferase esterifies an acyl-group to the sn-1 position of sn-glycerol 3-phosphate to form 1-acyl-sn-glycerol 3-phosphate (lysophosphatidic acid or LPA). Third, the enzyme 1-acyl-sn-glycerol-3-phosphate acyltransferase converts LPA into phosphatidic acid (PA or 1,2-diacyl-sn-glycerol 3-phosphate) by esterifying an acyl-group to the sn-2 position of the glycerol backbone. PA is then transferred to the inner mitochondrial membrane to continue cardiolipin synthesis. Fourth, magnesium-dependent phosphatidate cytidylyltransferase catalyzes the conversion of PA into CDP-diacylglycerol. Fifth, CDP-diacylglycerol--glycerol-3-phosphate 3-phosphatidyltransferase synthesizes phosphatidylglycerophosphate (PGP). Sixth, phosphatidylglycerophosphatase and protein-tyrosine phosphatase dephosphorylates PGP to form phosphatidylglycerol (PG). Last, cardiolipin synthase catalyzes the synthesis of cardiolipin by transferring a phosphatidyl group from a second CDP-diacylglycerol to PG. It requires a divalent metal cation cofactor.

References:
PMID 15057822, PMID 22673903, PMID 15489334, PMID 15632090